Retinol metabolism in Streptococcus suis SC84
Subsystem of 568813.3 (emmamglass/PATHGENN), a genome-scale metabolic model of Streptococcus suis SC84. It holds 3 reactions and 5 genes.
The model file names no subsystems; reactions are grouped by the subsystem or pathway that their identifiers have in BiGG, VMH, KEGG or MetaCyc, so a group may be only a fragment of its pathway.
The model names genes by KEGG entries, such as ssi:SSU1217. These are probably homologs, not this organism's own genes.

1. Retinol Dehydrogenase, EC 1.1.1.1, 1.1.1.105
   Retinol + NAD <=> Retinal + NADH + H+  (cytosol)
   Genes: ssi:SSU1217 or anp:FK178_02555 or ssb:SSUBM407_0251 or lpl:lp_0082

2. Retinol: Nadp+ Oxidoreductase, EC 1.1.1.-, 1.1.1.300
   NADP + Retinol <=> NADPH + H+ + Retinal  (cytosol)
   Genes: hyg:AUC43_16060

3. rxn11894, EC 1.1.1.-
   9-cis-Retinol + NADP <=> 9-cis-Retinal + NADPH + H+  (cytosol)
   Genes: hyg:AUC43_16060